Cardiolipin Biosynthesis CL(13:0/a-17:0/22:0/23:0) (SMP0271204)

Organism: Mus musculus
Category: Metabolite Pathway / Metabolic

Summary:
Cardiolipin (CL) is an important component of the inner mitochondrial membrane where it constitutes about 20% of the total lipid composition. It is essential for the optimal function of numerous enzymes that are involved in mitochondrial energy metabolism (Wikipedia). Cardiolipin biosynthesis occurs mainly in the mitochondria, but there also exists an alternative synthesis route for CDP-diacylglycerol that takes place in the endoplasmic reticulum. This second route may supplement this pathway. All membrane-localized enzymes are coloured dark green in the image. First, dihydroxyacetone phosphate (or glycerone phosphate) from glycolysis is used by the cytosolic enzyme glycerol-3-phosphate dehydrogenase [NAD(+)] to synthesize sn-glycerol 3-phosphate. Second, the mitochondrial outer membrane enzyme glycerol-3-phosphate acyltransferase esterifies an acyl-group to the sn-1 position of sn-glycerol 3-phosphate to form 1-acyl-sn-glycerol 3-phosphate (lysophosphatidic acid or LPA). Third, the enzyme 1-acyl-sn-glycerol-3-phosphate acyltransferase converts LPA into phosphatidic acid (PA or 1,2-diacyl-sn-glycerol 3-phosphate) by esterifying an acyl-group to the sn-2 position of the glycerol backbone. PA is then transferred to the inner mitochondrial membrane to continue cardiolipin synthesis. Fourth, magnesium-dependent phosphatidate cytidylyltransferase catalyzes the conversion of PA into CDP-diacylglycerol. Fifth, CDP-diacylglycerol--glycerol-3-phosphate 3-phosphatidyltransferase synthesizes phosphatidylglycerophosphate (PGP). Sixth, phosphatidylglycerophosphatase and protein-tyrosine phosphatase dephosphorylates PGP to form phosphatidylglycerol (PG). Last, cardiolipin synthase catalyzes the synthesis of cardiolipin by transferring a phosphatidyl group from a second CDP-diacylglycerol to PG. It requires a divalent metal cation cofactor.

References:
PMID 3027100, PMID 3755721, PMID 3015943, PMID 1721057, PMID 16682971, PMID 16141072